One subsystem of 2702.422 (emmamglass/bacterialvaginosis_interactions), a genome-scale metabolic model of Gardnerella vaginalis: 9 reactions and 5 genes.
The model file names no subsystems; reactions are grouped by the subsystem or pathway that their identifiers have in BiGG, VMH, KEGG or MetaCyc, so a group may be only a fragment of its pathway.
Gene identifiers with a prefix, such as hco:LOKO_02855, appear to be sequence matches in KEGG and can belong to other species.

- Chorismate + L-Glutamine <-> ADC + L-Glutamate in the cytosol. Aminodeoxychorismate Synthase (EC 2.6.1.85), encoded by hco:LOKO_02855 or rha:RHA1_ro06665.
- Dihydropteroate + ATP + L-Glutamate -> ADP + Phosphate + H+ + Dihydrofolate in the cytosol. 7,8-dihydrofolate synthetase (EC 6.3.2.12, 6.3.2.17), encoded by gvg:HMPREF0421_21186.
- ADC -> ABEE + Pyruvate + H+ in the cytosol. 4-amino-4-deoxychorismate pyruvate-lyase (EC 4.1.3.38), no gene assigned.
- H2O + GTP -> Formamidopyrimidine nucleoside triphosphate + H+ in the cytosol. Gtp 8,9-Hydrolase (EC 3.5.4.16), encoded by ful:C4N20_06915.
- H2O + Formamidopyrimidine nucleoside triphosphate <-> 2,5-Diaminopyrimidine nucleoside triphosphate + Formate + H+ in the cytosol. Formamidopyrimidine Nucleoside Triphosphate Amidohydrolase (EC 3.5.4.16), encoded by ful:C4N20_06915.
- 2,5-Diaminopyrimidine nucleoside triphosphate <-> 2,5-Diamino-6-(5'-triphosphoryl-3',4'-trihydroxy-2'-oxopentyl)- amino-4-oxopyrimidine in the cytosol. 2,5-Diaminopyrimidine Nucleoside Triphosphate Mutase (EC 3.5.4.16), encoded by ful:C4N20_06915.
- 2,5-Diamino-6-(5'-triphosphoryl-3',4'-trihydroxy-2'-oxopentyl)- amino-4-oxopyrimidine -> 7,8-Dihydroneopterin 3'-triphosphate + H2O in the cytosol. 2-Amino-4-Hydroxy-6-(Erythro-1,2,3-Trihydroxypropyl) Dihydropteridine Triphosphate Hydrolase (EC 3.5.4.16), encoded by ful:C4N20_06915.
- Dihydroneopterin <-> Glycolaldehyde + 6-hydroxymethyl dihydropterin in the cytosol. Dihydroneopterin Aldolase (EC 4.1.2.25), encoded by gvh:HMPREF9231_1112.
- 6-hydroxymethyl dihydropterin + ATP <-> 2-Amino-4-hydroxy-6-hydroxymethyl-7-8-dihydropteridinediphosphate + AMP + 2 H+ in the cytosol. 2-amino-4-hydroxy-6-hydroxymethyldihydropteridine diphosphokinase (EC 2.7.6.3), encoded by gvh:HMPREF9231_1112.

Genes: hco:LOKO_02855, rha:RHA1_ro06665, ful:C4N20_06915, gvh:HMPREF9231_1112, gvg:HMPREF0421_21186

Subsystem: Folate biosynthesis